Reactions with no subsystem in Escherichia coli 201600 1
Subsystem of AGORA2 Escherichia coli 201600 1, a genome-scale metabolic model of Escherichia coli 201600 1, version 2.01. It holds 38 reactions and 17 genes.

1. ATP synthase (four protons for one ATP), periplasmatic
   ADP [cytosol] + 4 proton [periplasm] + hydrogenphosphate [cytosol] -> ATP [cytosol] + Water [cytosol] + 3 proton [cytosol]

2. cytochrome oxidase bd (ubiquinol-8: 2 protons), periplasmatic
   2 proton [cytosol] + 0.5 O2 [cytosol] + Ubiquinol-8 [cytosol] -> Water [cytosol] + 2 proton [periplasm] + Ubiquinone-8 [cytosol]

3. formate dehydrogenase (quinone-8: 2 protons), periplasmatic
   Formate [cytosol] + 3 proton [cytosol] + Ubiquinone-8 [cytosol] -> Carbon dioxide [cytosol] + 2 proton [periplasm] + Ubiquinol-8 [cytosol]

4. FMNH2-dependent monooxygenase, EC 1.14.14.5
   Reduced FMN + Isethionic acid + O2 -> FMN + glycolaldehyde + Water + proton + Sulfite  (cytosol)
   Genes: EC2016001_RS07760 or WP_000056006.1

5. FMNH2-dependent monooxygenase (methanesulfonate), EC 1.14.14.34, 1.14.14.5, 1.14.14.
   Reduced FMN + methanesulfonate + O2 -> formaldehyde + FMN + Water + proton + Sulfite  (cytosol)
   Genes: WP_000056006.1 or EC2016001_RS07760

6. FMNH2-dependent monooxygenase (ethanesulfonate)
   ethanesulfonate + Reduced FMN + O2 -> Acetaldehyde + FMN + Water + proton + Sulfite  (cytosol)
   Genes: WP_000056006.1 or EC2016001_RS07760

7. FMNH2-dependent monooxygenase (butanesulfonate), EC 1.14.14.5
   butanesulfonate + Reduced FMN + O2 -> Butanal + FMN + Water + proton + Sulfite  (cytosol)
   Genes: WP_000056006.1 or EC2016001_RS07760

8. FMN-dependent monooxygenase (hexanesulfonate)
   Reduced FMN + hexanesulfonate + O2 -> FMN + Water + proton + hexanal + Sulfite  (cytosol)
   Genes: WP_000056006.1 or EC2016001_RS07760

9. FMNH2-dependent monooxygenase (sulfoacetate)
   Reduced FMN + O2 + sulfoacetate -> FMN + glyoxylate + Water + proton + Sulfite  (cytosol)
   Genes: WP_000056006.1 or EC2016001_RS07760

10. Fe2 NAD oxidoreductase
   2 Fe2+ + proton + Nicotinamide adenine dinucleotide <-> 2 Fe3+ + Nicotinamide adenine dinucleotide - reduced  (cytosol)
   Genes: EC2016001_RS06945

11. bio1
   0.0079397 10-Formyltetrahydrofolate + 0.0079397 2-Demethylmenaquinone 8 + 0.0079397 5-Methyltetrahydrofolate + 0.0079397 acyl carrier protein + 0.0018061 Peptidoglycan polymer (n subunits) + 0.0079397 Adenosylcobalamin + 0.26756 L-alanine + 0.0079397 S-Adenosyl-L-methionine + 0.1934 L-arginine + 0.14833 L-asparagine + 0.14833 L-aspartate + 41.2914 ATP + 0.0079397 calcium(2+) + 0.0079397 Chloride + 0.0085871 cardiolipin (tetraoctadecanoyl, n-C18:0) + 0.0085871 cardiolipin (14-methyl-hexadecanoyl, anteiso-C17) + 0.0085871 cardiolipin (15-methyl-hexadecanoyl, iso-C17) + 0.0079397 Coenzyme A + 0.0079397 Co2+ + 0.025039 core oligosaccharide lipid A + 0.026124 CTP + 0.0079397 Cu2+ + 0.056954 L-cysteine + 0.013275 dATP + 0.013598 dCTP + 0.013598 dGTP + DNA replication + 0.02504 dTDP-L-rhamnose + 0.013275 dTTP + 0.0079397 Flavin adenine dinucleotide oxidized + 0.0079397 Fe2+ + 0.0079397 Fe3+ + 0.261 L-glutamine + 0.261 L-glutamate + 0.40933 Glycine + 0.0079397 Reduced glutathione + 0.042403 GTP + 41.257 proton + 0.081948 L-histidine + 0.27043 L-isoleucine + 0.0079397 potassium + 0.02504 KDO(2)-lipid IV(A) with laurate + 0.34746 L-leucine + 0.3237 L-lysine + 0.1135 L-methionine + 0.0079397 magnesium + 0.0079397 Mn2+ + 0.0079397 Menaquinone 8 + 0.0079397 Nicotinamide adenine dinucleotide + 0.0079397 Nicotinamide adenine dinucleotide phosphate + 0.0085871 phosphatidylethanolamine (dioctadecanoyl, n-C18:0) + 0.0085871 Phosphatidylethanolamine (14-methyl-hexadecanoyl, anteiso-C17) + 0.0085871 Phosphatidylethanolamine (15-methyl-hexadecanoyl, iso-C17) + 0.0085871 Phosphatidylglycerol (dioctadecanoyl, n-C18:0) + 0.0085871 Phosphatidylglycerol (14-methyl-hexadecanoyl, anteiso-C17) + 0.0085871 Phosphatidylglycerol (15-methyl-hexadecanoyl, iso-C17) + 0.17619 L-phenylalanine + 0.0079397 Protoheme + 0.16103 L-proline + Protein biosynthesis + 0.0079397 Putrescine + 0.0079397 Pyridoxal 5-phosphate + 0.0079397 Ubiquinone-8 + 0.0079397 Riboflavin + RNA transcription + 0.21675 L-serine + 0.0079397 Siroheme + 0.0079397 sulfate + 0.0079397 Spermidine + 0.0079397 5,6,7,8-Tetrahydrofolate + 0.0079397 Thiamine diphosphate + 0.18684 L-threonine + 0.054496 L-tryptophan + 0.11104 L-tyrosine + 0.0018061 Undecaprenyl diphosphate + 0.028225 UTP + 0.30772 L-valine + 0.0079397 Zinc -> 0.0072242 Peptidoglycan polymer (n-1 subunits) + 41.257 ADP + 0.0079397 apoprotein + Produced biomass + 0.0079397 Cobinamide + 0.0079397 5,6-Dimethylbenzimidazole + 45.354 Water + 41.2491 hydrogenphosphate + 0.18489 Diphosphate  (cytosol)

12. flavin reductase (NAD), EC 1.5.1.36, 1.5.1.41
   proton + Nicotinamide adenine dinucleotide - reduced + Riboflavin -> Nicotinamide adenine dinucleotide + Reduced riboflavin  (cytosol)
   Genes: EC2016001_RS04920

13. frdo, EC 1.18.1.2
   Reduced ferredoxin + Nicotinamide adenine dinucleotide phosphate -> Oxidized ferredoxin + proton + Nicotinamide adenine dinucleotide phosphate - reduced  (cytosol)
   Genes: WP_000796332.1 or EC2016001_RS24475 or WP_001287001.1

14. hydrogen:ferredoxin oxidoreductase, EC 1.12.7.2
   Reduced ferredoxin -> Oxidized ferredoxin + Hydrogen  (cytosol)

15. hydrogenase (ubiquinone-8: 2 protons), periplasmatic
   Hydrogen [cytosol] + 2 proton [cytosol] + Ubiquinone-8 [cytosol] -> 2 proton [periplasm] + Ubiquinol-8 [cytosol]

16. Hydrogenase (menaquinone8: 2 protons), periplasmatic
   Hydrogen [cytosol] + 2 proton [cytosol] + Menaquinone 8 [cytosol] -> 2 proton [periplasm] + Menaquinol 8 [cytosol]

17. Cytochrome oxidase, proton pump (Menaquinol), periplasmatic
   4 proton [cytosol] + Menaquinol 8 [cytosol] + 0.5 O2 [cytosol] -> Water [cytosol] + 4 proton [periplasm] + Menaquinone 8 [cytosol]

18. NADH dehydrogenase (menaquinone-8 & 0 protons), EC 1.6.5.3
   proton + Menaquinone 8 + Nicotinamide adenine dinucleotide - reduced -> Menaquinol 8 + Nicotinamide adenine dinucleotide  (cytosol)
   Genes: EC2016001_RS08620 or WP_001295439.1

19. cytochrome oxidase bd (menaquinol-8: 2 protons), periplasmatic
   2 proton [cytosol] + Menaquinol 8 [cytosol] + 0.5 O2 [cytosol] -> Water [cytosol] + 2 proton [periplasm] + Menaquinone 8 [cytosol]

20. Dimethyl sulfoxide reductase (Menaquinol 8), EC 1.8.5.3
   Dimethyl sulfoxide + Menaquinol 8 -> Dimethyl sulfide + Water + Menaquinone 8  (cytosol)
   Genes: EC2016001_RS07370 and EC2016001_RS07375 and EC2016001_RS07365

21. Dimethyl sulfoxide reductase (Menaquinol), periplasmatic
   Dimethyl sulfoxide [periplasm] + Menaquinol 8 [cytosol] -> Dimethyl sulfide [periplasm] + Water [periplasm] + Menaquinone 8 [cytosol]

22. Ammonia-forming cytochrome c nitrite reductase, periplasmic (Menaquinol), periplasmatic
   2 proton [periplasm] + 3 Menaquinol 8 [cytosol] + Nitrite [periplasm] -> 2 Water [periplasm] + 3 Menaquinone 8 [cytosol] + Ammonium [periplasm]

23. Nitrate reductase (Menaquinol-8), periplasmatic
   2 proton [cytosol] + Menaquinol 8 [cytosol] + Nitrate [cytosol] -> Water [cytosol] + 2 proton [periplasm] + Menaquinone 8 [cytosol] + Nitrite [cytosol]

24. Cytochrome c nitrite reductase, EC 1.7.2.2
   6 Ferricytochrome c + 2 Water + Ammonium <-> 6 Ferrocytochrome C + 8 proton + Nitrite  (cytosol)
   Genes: EC2016001_RS00380

25. Respiratory nitrate reductase, periplasmic (Menaquinol), periplasmatic
   Menaquinol 8 [cytosol] + Nitrate [periplasm] -> Water [periplasm] + Menaquinone 8 [cytosol] + Nitrite [periplasm]

26. Ammonia-forming cytochrome c nitrite reductase, periplasmic (Ubiquinol), periplasmatic
   2 proton [periplasm] + Nitrite [periplasm] + 3 Ubiquinol-8 [cytosol] -> 2 Water [periplasm] + Ammonium [periplasm] + 3 Ubiquinone-8 [cytosol]

27. Trimethylamine N-oxide reductase (menaquinol 8), EC 1.6.6.9
   proton + Menaquinol 8 + Trimethylamine N-oxide -> Water + Menaquinone 8 + trimethylamine  (cytosol)
   Genes: EC2016001_RS07375 and EC2016001_RS07370 and EC2016001_RS07365

28. Trimethylamine N-oxide reductase menaquinol 8 (extracellular) irreversible, periplasmatic
   proton [periplasm] + Menaquinol 8 [cytosol] + Trimethylamine N-oxide [periplasm] -> Water [periplasm] + Menaquinone 8 [cytosol] + trimethylamine [periplasm]

29. Trimethylamine N-oxide reductase demethylmenaquinol 8 (extracellular), periplasmatic
   2-Demethylmenaquinol 8 [cytosol] + proton [periplasm] + Trimethylamine N-oxide [periplasm] <-> 2-Demethylmenaquinone 8 [cytosol] + Water [periplasm] + trimethylamine [periplasm]

30. Hydrogenase (Demethylmenaquinone-8: 2 protons), EC 1.12.99.6
   2-Demethylmenaquinone 8 + Hydrogen -> 2-Demethylmenaquinol 8  (cytosol)
   Genes: (EC2016001_RS19350 or EC2016001_RS07965) and (EC2016001_RS19335 or EC2016001_RS07970)

31. Dimethyl sulfoxide reductase (Demethylmenaquinol 8), EC 1.8.5.3
   2-Demethylmenaquinol 8 + Dimethyl sulfoxide -> 2-Demethylmenaquinone 8 + Dimethyl sulfide + Water  (cytosol)
   Genes: EC2016001_RS07365 and EC2016001_RS07370 and EC2016001_RS07375

32. NADH dehydrogenase (demethylmenaquinone-8 & 0 protons), EC 1.6.5.3
   2-Demethylmenaquinone 8 + proton + Nicotinamide adenine dinucleotide - reduced -> 2-Demethylmenaquinol 8 + Nicotinamide adenine dinucleotide  (cytosol)
   Genes: WP_001295439.1 or EC2016001_RS08620

33. Dimethyl sulfoxide reductase (2-demethylmenaquinone), periplasmatic
   2-Demethylmenaquinol 8 [cytosol] + Dimethyl sulfoxide [periplasm] -> 2-Demethylmenaquinone 8 [cytosol] + Dimethyl sulfide [periplasm] + Water [periplasm]

34. Trimethylamine N-oxide reductase (demethylmenaquinol 8), EC 1.6.6.9
   2-Demethylmenaquinol 8 + proton + Trimethylamine N-oxide -> 2-Demethylmenaquinone 8 + Water + trimethylamine  (cytosol)
   Genes: EC2016001_RS07370 and EC2016001_RS07375 and EC2016001_RS07365

35. NADH dehydrogenase (ubiquinone-8 ), EC 1.6.5.3
   proton + Nicotinamide adenine dinucleotide - reduced + Ubiquinone-8 -> Nicotinamide adenine dinucleotide + Ubiquinol-8  (cytosol)
   Genes: EC2016001_RS08620 or WP_001295439.1

36. NADH dehydrogenase (ubiquinone-8 & 3.5 protons), periplasmatic
   4.5 proton [cytosol] + Nicotinamide adenine dinucleotide - reduced [cytosol] + Ubiquinone-8 [cytosol] -> 3.5 proton [periplasm] + Nicotinamide adenine dinucleotide [cytosol] + Ubiquinol-8 [cytosol]

37. Nitrate reductase (Ubiquinol-8), periplasmatic
   2 proton [cytosol] + Nitrate [cytosol] + Ubiquinol-8 [cytosol] -> Water [cytosol] + 2 proton [periplasm] + Nitrite [cytosol] + Ubiquinone-8 [cytosol]

38. Respiratory nitrate reductase, periplasmic (Ubiquinol), periplasmatic
   Nitrate [periplasm] + Ubiquinol-8 [cytosol] -> Water [periplasm] + Nitrite [periplasm] + Ubiquinone-8 [cytosol]

Genes: EC2016001_RS07370, EC2016001_RS07375, EC2016001_RS07365, EC2016001_RS07760, WP_000056006.1, EC2016001_RS06945, EC2016001_RS04920, WP_000796332.1, EC2016001_RS24475, WP_001287001.1, EC2016001_RS19350, EC2016001_RS07965, EC2016001_RS19335, EC2016001_RS07970, EC2016001_RS08620, WP_001295439.1, EC2016001_RS00380